Glyoxylate and dicarboxylate metabolism in Fusarium vanettenii
Subsystem of Fusarium_vanettenii_77-13-4_GCF_000151355.1-O--120.1550486941573 (zoey-rw/soil_microbe_GEMs), a genome-scale metabolic model of Fusarium vanettenii. It holds 5 reactions and 3 genes.
The model file names no subsystems; reactions are grouped by the subsystem or pathway that their identifiers have in BiGG, VMH, KEGG or MetaCyc, so a group may be only a fragment of its pathway.

1. hydrogen-peroxide:hydrogen-peroxide oxidoreductase (1.11.1.6|1.11.1.21)
   2 hydrogen peroxide -> 2 H2O + dioxygen  (cytosol)
   Genes: XP_003045611.1

2. hydrogen-peroxide:hydrogen-peroxide oxidoreductase (1.11.1.6|1.11.1.21)
   2 hydrogen peroxide -> 2 H2O + dioxygen  (mitochondrion)
   Genes: XP_003045611.1

3. hydrogen-peroxide:hydrogen-peroxide oxidoreductase (1.11.1.6|1.11.1.21)
   2 hydrogen peroxide -> 2 H2O + dioxygen  (peroxisome)
   Genes: XP_003045611.1

4. glycine cleavage system (1.4.4.2|1.8.1.4|2.1.2.10)
   glycine zwitterion + NAD(1-) + (6S)-5,6,7,8-tetrahydrofolate <-> CO2 + (6R)-5,10-methylenetetrahydrofolate(2-) + NADH(2-) + ammonium  (cytosol)
   Genes: XP_003042798.1

5. Oxalate carboxy-lyase (4.1.1.2)
   oxalate(2-) + H+ -> CO2 + formate  (cytosol)
   Genes: XP_003046345.1

Genes: XP_003045611.1, XP_003042798.1, XP_003046345.1